# Cardiolipin Biosynthesis CL(i-12:0/i-13:0/i-20:0/18:2(9Z,11Z)) (SMP0051638, PW052546)

Organism: Homo sapiens
Category: Disease

## Summary
Cardiolipin (CL) is an important component of the inner mitochondrial membrane where it constitutes about 20% of the total lipid composition. It is essential for the optimal function of numerous enzymes that are involved in mitochondrial energy metabolism. (Wikipedia) Cardiolipin biosynthesis occurs mainly in the mitochondria, but there also exists an alternative synthesis route for CDP-diacylglycerol that takes place in the endoplasmic reticulum. This second route may supplement this pathway. All membrane-localized enzymes are coloured dark green in the image. First, dihydroxyacetone phosphate (or glycerone phosphate) from glycolysis is used by the cytosolic enzyme glycerol-3-phosphate dehydrogenase [NAD(+)] to synthesize sn-glycerol 3-phosphate. Second, the mitochondrial outer membrane enzyme glycerol-3-phosphate acyltransferase esterifies an acyl-group to the sn-1 position of sn-glycerol 3-phosphate to form 1-acyl-sn-glycerol 3-phosphate (lysophosphatidic acid or LPA). Third, the enzyme 1-acyl-sn-glycerol-3-phosphate acyltransferase converts LPA into phosphatidic acid (PA or 1,2-diacyl-sn-glycerol 3-phosphate) by esterifying an acyl-group to the sn-2 position of the glycerol backbone. PA is then transferred to the inner mitochondrial membrane to continue cardiolipin synthesis. Fourth, magnesium-dependent phosphatidate cytidylyltransferase catalyzes the conversion of PA into CDP-diacylglycerol. Fifth, CDP-diacylglycerol--glycerol-3-phosphate 3-phosphatidyltransferase synthesizes phosphatidylglycerophosphate (PGP). Sixth, phosphatidylglycerophosphatase and protein-tyrosine phosphatase dephosphorylates PGP to form phosphatidylglycerol (PG). Last, cardiolipin synthase catalyzes the synthesis of cardiolipin by transferring a phosphatidyl group from a second CDP-diacylglycerol to PG. It requires a divalent metal cation cofactor. Newly synthesized cardiolipins undergo remodeling, a process carried out by the enzyme tafazzin. A mutated tafazzin gene disrupts this post-synthetic remodeling and causes Barth syndrome (BTHS), an X-linked human disease (PMID: 16973164). BTHS patients seem to lack acyl specificity and consequently, many potential cardiolipin species can exist (PMID: 16226238).

## Proteins
Phosphatidate cytidylyltransferase 2 (CDS2, O95674); Cardiolipin synthase (CRLS1, Q9UJA2); CDP-diacylglycerol--glycerol-3-phosphate 3-phosphatidyltransferase, mitochondrial (PGS1, Q32NB8); Glycerol-3-phosphate acyltransferase 1, mitochondrial (GPAM, Q9HCL2); Glycerol-3-phosphate dehydrogenase [NAD(+)], cytoplasmic (GPD1, P21695); Phosphatidylglycerophosphatase and protein-tyrosine phosphatase 1 (PTPMT1, Q8WUK0); 1-acyl-sn-glycerol-3-phosphate acyltransferase epsilon (AGPAT5, Q9NUQ2)

## Metabolites
CDP-DG(i-12:0/i-13:0); CDP-DG(i-20:0/18:2(9Z,11Z)); CL(i-12:0/i-13:0/i-20:0/18:2(9Z,11Z)); Coenzyme A; Cytidine monophosphate; Cytidine triphosphate; Dihydroxyacetone phosphate; Glycerol 3-phosphate; Hydrogen Ion; Isododecanoyl-CoA; Isotridecanoyl-CoA; LPA(i-12:0/0:0); NAD; NADH; PA(i-12:0/i-13:0); PG(i-12:0/i-13:0); PGP(i-12:0/i-13:0); Phosphate; Pyrophosphate; Water

## Reactions and transport
1. NADH + Dihydroxyacetone phosphate + Hydrogen Ion => NAD + Glycerol 3-phosphate; catalyst: Glycerol-3-phosphate dehydrogenase [NAD(+)], cytoplasmic (GPD1)
2. Isododecanoyl-CoA + Glycerol 3-phosphate => Coenzyme A + LPA(i-12:0/0:0); catalyst: Glycerol-3-phosphate acyltransferase 1, mitochondrial (GPAM)
3. LPA(i-12:0/0:0) + Isotridecanoyl-CoA => PA(i-12:0/i-13:0) + Coenzyme A; catalyst: 1-acyl-sn-glycerol-3-phosphate acyltransferase epsilon (AGPAT5)
4. PA(i-12:0/i-13:0) + Cytidine triphosphate => Pyrophosphate + CDP-DG(i-12:0/i-13:0); catalyst: Phosphatidate cytidylyltransferase 2 (CDS2); EC 2.7.7.41
5. CDP-DG(i-12:0/i-13:0) + Glycerol 3-phosphate => Cytidine monophosphate + PGP(i-12:0/i-13:0); catalyst: CDP-diacylglycerol--glycerol-3-phosphate 3-phosphatidyltransferase, mitochondrial (PGS1); EC 2.7.8.5
6. Water + PGP(i-12:0/i-13:0) => PG(i-12:0/i-13:0) + Phosphate; catalyst: Phosphatidylglycerophosphatase and protein-tyrosine phosphatase 1 (PTPMT1)
7. PG(i-12:0/i-13:0) + CDP-DG(i-20:0/18:2(9Z,11Z)) => CL(i-12:0/i-13:0/i-20:0/18:2(9Z,11Z)) + Cytidine monophosphate; catalyst: Cardiolipin synthase (CRLS1)

## Linked pathways
Glycolysis via Dihydroxyacetone phosphate

## References
PMID 16678169, PMID 21173190, PMID 22409430, PMID 18238778, PMID 16460752, PMID 24549054, PMID 7772607, PMID 14702039, PMID 17974005